One subsystem of Path2Models BMID000000140823, a genome-scale metabolic model of Hyperthermus butylicus (strain DSM 5456 / JCM 9403): 34 reactions and 33 genes.
The model assigns no subsystems; reactions are grouped by the KEGG pathway of their KEGG reaction, so a group may be only a fragment of its pathway. Arrows are two-way because the pipeline did not curate directions.

1. L-serine hydro-lyase (adding homocysteine; L-cystathionine-forming), EC 4.2.1.22
   H2O + L-cystathionine dizwitterion <-> homocysteine zwitterion + L-serine  (intracellular)
   Genes: HBUT_RS08295 [Hbut_1585] or MetaCyc_GC56_113_MONOMER or MetaCyc_GC56_1585_MONOMER

2. 5-Methyltetrahydropteroyltri-L-glutamate:L-homocysteine S-methyltransferase, EC 2.1.1.14
   homocysteine zwitterion + 5-methyltetrahydropteroyltri-L-glutamate(4-) <-> tetrahydropteroyltri-L-glutamate(4-) + L-methionine zwitterion  (intracellular)
   Genes: HBUT_RS03800 [Hbut_0726] or MetaCyc_GC56_723_MONOMER or MetaCyc_GC56_726_MONOMER

3. ATP:L-methionine S-adenosyltransferase, EC 2.5.1.6
   H2O + ATP + L-methionine zwitterion <-> diphosphate(3-) + S-adenosyl-L-methionine + phosphate  (intracellular)
   Genes: HBUT_RS00435 [Hbut_0083] or MetaCyc_GC56_83_MONOMER

4. S-adenosyl-L-methionine carboxy-lyase [(5-deoxy-5-adenosyl)(3-aminopropyl)methylsulfonium-forming], EC 4.1.1.50
   H(+) + S-adenosyl-L-methionine <-> CO(2) + S-adenosylmethioninaminium  (intracellular)
   Genes: speD [Hbut_1074] or speD [Hbut_1182] or MetaCyc_GC56_1182_MONOMER or MetaCyc_GC56_1074_MONOMER

5. S-adenosylmethioninamine:putrescine 3-aminopropyltransferase, EC 2.5.1.16
   H(+) + spermidine(3+) + 5'-S-methyl-5'-thioadenosine <-> putrescine + S-adenosylmethioninaminium  (intracellular)
   Genes: speE [Hbut_0057] or speE [Hbut_0383] or MetaCyc_GC56_57_MONOMER or MetaCyc_GC56_383_MONOMER

6. S-adenosylmethioninamine:spermidine 3-aminopropyltransferase, EC 2.5.1.16, 2.5.1.22
   H(+) + 5'-S-methyl-5'-thioadenosine + spermine(4+) <-> spermidine(3+) + S-adenosylmethioninaminium  (intracellular)
   Genes: speE [Hbut_0057] or speE [Hbut_0383]

7. S-Adenosyl-L-methionine:DNA (cytosine-5-)-methyltransferase, EC 2.1.1.37
   H(+) + a DNA 5-methylcytosine + S-adenosyl-L-homocysteine <-> DNA-Cytosines + S-adenosyl-L-methionine  (intracellular)
   Genes: HBUT_RS05920 [Hbut_1135]

8. S-Adenosyl-L-methionine:L-homocysteine S-methyltransferase, EC 2.1.1.-, 2.1.1.10
   H(+) + S-adenosyl-L-homocysteine + L-methionine zwitterion <-> homocysteine zwitterion + S-adenosyl-L-methionine  (intracellular)
   Genes: HBUT_RS03800 [Hbut_0726]

9. S-Adenosyl-L-homocysteine hydrolase, EC 3.3.1.1
   S-adenosyl-L-homocysteine + H2O <-> homocysteine zwitterion + adenosine  (intracellular)
   Genes: ahcY [Hbut_1132] or MetaCyc_GC56_1132_MONOMER

10. O4-succinyl-L-homoserine:hydrogen sulfide S-(3-amino-3-carboxypropyl)transferase, EC 2.5.1.-, 2.5.1.48, 4.2.99.9
   O-succinyl-L-homoserinate(1-) + hydrogen sulfide <-> homocysteine zwitterion + succinate(2-)  (intracellular)
   Genes: HBUT_RS04290 [Hbut_0818]

11. O-acetyl-L-homoserine acetate-lyase (L-homocysteine forming), EC 2.5.1.49
   H(+) + thioredoxin + trioxidosulfanidosulfate(1-) + O-acetyl-L-homoserine zwitterion <-> homocysteine zwitterion + thioredoxin disulfide + acetate + HSO(3)(-)  (intracellular)
   Genes: HBUT_RS04290 [Hbut_0818]

12. O3-acetyl-L-serine:hydrogen-sulfide 2-amino-2-carboxyethyltransferase, EC 2.5.1.47, 2.5.1.49, 2.5.1.65, 4.2.99.8
   acetate + L-cysteine zwitterion <-> O-acetyl-L-serine zwitterion + hydrogen sulfide  (intracellular)
   Genes: HBUT_RS00585 [Hbut_0113] or HBUT_RS08295 [Hbut_1585] or MetaCyc_GC56_113_MONOMER or MetaCyc_GC56_1585_MONOMER

13. acetyl-CoA:L-serine O-acetyltransferase, EC 2.3.1.30
   CoA + O-acetyl-L-serine zwitterion <-> acetyl-CoA(4-) + L-serine  (intracellular)

14. O3-Acetyl-L-serine acetate-lyase (adding hydrogen sulfide), EC 2.5.1.47, 2.5.1.48
   H(+) + S-sulfo-L-cysteine + acetate <-> trioxidosulfanidosulfate(1-) + O-acetyl-L-serine zwitterion  (intracellular)
   Genes: MetaCyc_GC56_113_MONOMER or MetaCyc_GC56_1585_MONOMER

15. O-phospho-L-serine:hydrogen-sulfide 2-amino-2-carboxyethyltransferase, EC 2.5.1.65
   H(+) + O-phospho-L-serine + hydrogen sulfide <-> L-cysteine zwitterion + phosphate  (intracellular)
   Genes: HBUT_RS08295 [Hbut_1585]

16. L-cysteine:2-oxoglutarate aminotransferase, EC 2.6.1.1
   2-oxoglutarate + L-cysteine zwitterion <-> 3-mercaptopyruvate + glutamate(1-)  (intracellular)
   Genes: HBUT_RS05450 [Hbut_1044]

17. L-Cysteine:2-oxoglutarate aminotransferase, EC 2.6.1.1, 2.6.1.3
   2-oxoglutarate + L-cysteine zwitterion <-> 3-mercaptopyruvate + L-glutamate  (intracellular)
   Genes: HBUT_RS05450 [Hbut_1044]

18. L-cysteate:2-oxoglutarate aminotransferase, EC 2.6.1.1
   2-oxoglutarate + L-cysteate(1-) <-> 3-sulfonatopyruvate(2-) + L-glutamate  (intracellular)
   Genes: HBUT_RS05450 [Hbut_1044] or MetaCyc_GC56_1589_MONOMER or MetaCyc_GC56_1044_MONOMER

19. (R)-2-hydroxyacid:NAD+ oxidoreductase, EC 1.1.1.-, 1.1.1.272, 1.1.1.337
   H(+) + NADH(2-) + 3-sulfonatopyruvate(2-) <-> (R)-3-sulfolactate + NAD(+)  (intracellular)
   Genes: HBUT_RS01645 [Hbut_0312]

20. (R)-2-hydroxyacid:NADP+ oxidoreductase, EC 1.1.1.-, 1.1.1.272, 1.1.1.338
   H(+) + 3-sulfonatopyruvate(2-) + NADPH <-> NADP(+) + (R)-3-sulfolactate  (intracellular)
   Genes: HBUT_RS01645 [Hbut_0312]

21. L-homoserine:NADP+ oxidoreductase, EC 1.1.1.3
   H(+) + L-aspartate 4-semialdehyde + NADPH <-> L-homoserine zwitterion + NADP(+)  (intracellular)
   Genes: MetaCyc_GC56_312_MONOMER

22. 3-sulfino-L-alanine:2-oxoglutarate aminotransferase, EC 2.6.1.-, 2.6.1.1
   2-oxoglutarate + 3-sulfino-L-alanine <-> 3-sulfinyl-pyruvate + L-glutamate  (intracellular)
   Genes: HBUT_RS05450 [Hbut_1044]

23. O-Succinyl-L-homoserine succinate-lyase (adding cysteine), EC 2.5.1.48, 4.2.99.9
   H(+) + succinate(2-) + L-cystathionine dizwitterion <-> L-cysteine zwitterion + O-succinyl-L-homoserinate(1-)  (intracellular)
   Genes: HBUT_RS04290 [Hbut_0818] or MetaCyc_GC56_818_MONOMER

24. O-Acetyl-L-homoserine succinate-lyase (adding cysteine), EC 2.5.1.48, 2.5.1.49, 4.2.99.9
   H(+) + acetate + L-cystathionine dizwitterion <-> L-cysteine zwitterion + O-acetyl-L-homoserine zwitterion  (intracellular)
   Genes: HBUT_RS04290 [Hbut_0818]

25. O-acetyl-L-homoserine:hydrogen sulfide S-(3-amino-3-carboxypropyl)transferase, EC 2.5.1.49, 4.2.99.10, 4.2.99.8
   O-acetyl-L-homoserine zwitterion + hydrogen sulfide <-> homocysteine zwitterion + acetate  (intracellular)
   Genes: HBUT_RS04290 [Hbut_0818] or MetaCyc_GC56_726_MONOMER

26. 5-Methyltetrahydrofolate:L-homocysteine S-methyltransferase, EC 2.1.1.13, 2.1.1.14
   L-methionine zwitterion + (6S)-5,6,7,8-tetrahydrofolate <-> homocysteine zwitterion + 5-methyltetrahydrofolate(2-)  (intracellular)
   Genes: HBUT_RS03800 [Hbut_0726] or MetaCyc_GC56_726_MONOMER

27. Trimethylaminoacetate:L-homosysteine S-methyltransferase, EC 2.1.1.5
   homocysteine zwitterion + betaine <-> N,N-dimethylglycine zwitterion + L-methionine zwitterion  (intracellular)
   Genes: HBUT_RS03800 [Hbut_0726]

28. S-(5-deoxy-D-ribos-5-yl)-L-homocysteine homocysteine-lyase [(4S)-4,5-dihydroxypentan-2,3-dione-forming], EC 4.4.1.21
   homocysteine zwitterion + (S)-4,5-dihydroxypentane-2,3-dione <-> S-(5-deoxy-D-ribos-5-yl)-L-homocysteine zwitterion  (intracellular)

29. S-Adenosyl-L-homocysteine homocysteinylribohydrolase, EC 3.2.2.9
   adenine + S-(5-deoxy-D-ribos-5-yl)-L-homocysteine zwitterion <-> S-adenosyl-L-homocysteine + H2O  (intracellular)

30. L-cystathionine cysteine-lyase (deaminating; 2-oxobutanoate-forming), EC 4.4.1.1
   H2O + L-cystathionine dizwitterion <-> NH4(+) + 2-oxobutanoate + L-cysteine zwitterion  (intracellular)
   Genes: MetaCyc_GC56_1585_MONOMER

31. O-Succinyl-L-homoserine succinate-lyase (deaminating; 2-oxobutanoate-forming), EC 2.5.1.48, 4.2.99.9
   H(+) + H2O + O-succinyl-L-homoserinate(1-) <-> 2 H(+) + NH4(+) + 2-oxobutanoate + succinate(2-)  (intracellular)
   Genes: HBUT_RS04290 [Hbut_0818] or MetaCyc_GC56_818_MONOMER

32. ATP:L-aspartate 4-phosphotransferase, EC 2.7.2.4
   ATP + L-aspartate(1-) <-> 4-phosphonato-L-aspartic acid(2-) + ADP  (intracellular)
   Genes: HBUT_RS08100 [Hbut_1547]

33. 5-Methylthio-5-deoxy-D-ribose-1-phosphate ketol-isomerase, EC 5.3.1.23
   S-methyl-5-thio-alpha-D-ribose 1-phosphate(2-) <-> S-methyl-5-thio-D-ribulose 1-phosphate(2-)  (intracellular)
   Genes: mtnA [Hbut_0956] or MetaCyc_GC56_956_MONOMER

34. S-methyl-5'-thioadenosine:phosphate S-methyl-5-thio-alpha-D-ribosyl-transferase, EC 2.4.2.28
   adenine + S-methyl-5-thio-alpha-D-ribose 1-phosphate(2-) <-> 5'-S-methyl-5'-thioadenosine + phosphate  (intracellular)
   Genes: HBUT_RS00115 [Hbut_0022] or HBUT_RS04840 [Hbut_0922] or MetaCyc_GC56_1073_MONOMER or MetaCyc_GC56_22_MONOMER or MetaCyc_GC56_922_MONOMER

Genes: HBUT_RS08295, MetaCyc_GC56_113_MONOMER, MetaCyc_GC56_1585_MONOMER, HBUT_RS08100, mtnA, MetaCyc_GC56_956_MONOMER, HBUT_RS00115, HBUT_RS04840, MetaCyc_GC56_1073_MONOMER, MetaCyc_GC56_22_MONOMER, MetaCyc_GC56_922_MONOMER, speE, MetaCyc_GC56_57_MONOMER, MetaCyc_GC56_383_MONOMER, speD, MetaCyc_GC56_1182_MONOMER, MetaCyc_GC56_1074_MONOMER, HBUT_RS03800, MetaCyc_GC56_723_MONOMER, MetaCyc_GC56_726_MONOMER, HBUT_RS00435, MetaCyc_GC56_83_MONOMER, ahcY, MetaCyc_GC56_1132_MONOMER, HBUT_RS05920, HBUT_RS04290, HBUT_RS00585, HBUT_RS05450, MetaCyc_GC56_1589_MONOMER, MetaCyc_GC56_1044_MONOMER, HBUT_RS01645, MetaCyc_GC56_818_MONOMER, MetaCyc_GC56_312_MONOMER

Subsystem: Cysteine and methionine metabolism